A KEGG organism pathway
Organism: Streptococcus pyogenes Alab49 (serotype M53) (Prokaryotes > Bacteria > Bacilli > Streptococcus)
Projected from a reference pathway through KEGG orthologs, so not all of it need apply to this organism.

[Reaction sequence 1]
1) L-Glutamate => L-Glutamyl 5-phosphate. ATP + L-Glutamate <=> ADP + L-Glutamyl 5-phosphate (R00239, EC 2.7.2.11). Catalysed by glutamate 5-kinase: proB (SPYALAB49_001414).
2) L-Glutamyl 5-phosphate => L-Glutamate 5-semialdehyde. L-Glutamate 5-semialdehyde + Orthophosphate + NADP+ <=> L-Glutamyl 5-phosphate + NADPH + H+ (R03313, EC 1.2.1.41). Catalysed by glutamate-5-semialdehyde dehydrogenase: proA (SPYALAB49_001413).
3) L-Glutamate 5-semialdehyde <=> (S)-1-Pyrroline-5-carboxylate. L-Glutamate 5-semialdehyde <=> (S)-1-Pyrroline-5-carboxylate + H2O (R03314). Non-enzymatic.
4) (S)-1-Pyrroline-5-carboxylate <=> L-Proline. L-Proline + NADP+ <=> (S)-1-Pyrroline-5-carboxylate + NADPH + H+ (R01251, EC 1.5.1.2). Catalysed by pyrroline-5-carboxylate reductase: proC (SPYALAB49_000137).

[Further reactions]
* (S)-1-Pyrroline-5-carboxylate <=> L-Proline. L-Proline + NAD+ <=> (S)-1-Pyrroline-5-carboxylate + NADH + H+ (R01248, EC 1.5.1.2). Catalysed by pyrroline-5-carboxylate reductase: proC.
* 4-Guanidinobutanamide => 4-Guanidinobutanoate. 4-Guanidinobutanamide + H2O <=> 4-Guanidinobutanoate + Ammonia (R03180, EC 3.5.1.4). Catalysed by amidase: SPYALAB49_000732, SPYALAB49_001682.
* L-1-Pyrroline-3-hydroxy-5-carboxylate => Hydroxyproline. Hydroxyproline + NAD+ <=> L-1-Pyrroline-3-hydroxy-5-carboxylate + NADH + H+ (R03291, EC 1.5.1.2). Catalysed by pyrroline-5-carboxylate reductase: proC.
* L-1-Pyrroline-3-hydroxy-5-carboxylate => Hydroxyproline. Hydroxyproline + NADP+ <=> L-1-Pyrroline-3-hydroxy-5-carboxylate + NADPH + H+ (R03293, EC 1.5.1.2). Catalysed by pyrroline-5-carboxylate reductase: proC.

The pathway described above: Arginine and proline metabolism - Streptococcus pyogenes Alab49 (serotype M53)
KEGG pathway stz00330
Class: Metabolism > Amino acid metabolism

[Modules complete in this genome]
* Proline biosynthesis, glutamate => proline (M00015)
